Fatty Acid Metabolism in an organism or community that the file does not name
Subsystem of 1018 (emmaatlls/git_repository_emma), a genome-scale metabolic model of an organism or community that the file does not name. It holds 137 reactions and 16 genes.
The model file names no subsystems; reactions are grouped by the subsystem or pathway that their identifiers have in BiGG, VMH, KEGG or MetaCyc, so a group may be only a fragment of its pathway.

1. Acyl CoA dehydrogenase  acyl CoA dehydrogenase  oleicyl CoA   C181d9
   FAD + Octadecenoyl-CoA (n-C18:1CoA) ⇌ FADH2 + Trans cis octadeca 2 9 dienoyl CoA  (cytosol)

2. 3 hydroxyacyl CoA dehydratase  3 hydroxy  9Z  octadecenyl CoA
   S 3 hydroxy 9Z octadecenyl CoA ⇌ H2O + Trans cis octadeca 2 9 dienoyl CoA  (cytosol)
   Genes: ALHEKM_01710

3. 3 hydroxyacyl CoA dehydratase  3 hydroxy  11Z  octadecenyl CoA
   3 hydroxy 11Z octadecenyl CoA ⇌ H2O + Trans cis octadeca 2 11 dienoyl CoA  (cytosol)
   Genes: ALHEKM_01710

4. Acyl CoA dehydrogenase  vaccenyl CoA
   FAD + Vaccenyl coenzyme A ⇌ FADH2 + Trans cis octadeca 2 11 dienoyl CoA  (cytosol)

5. 3 hydroxyacyl CoA dehydratase  3 hydroxy  9Z  hexadecenyl CoA
   S 3 hydroxy 9Z hexadecenyl CoA ⇌ H2O + (E)-hexadec-2-enoyl-CoA  (cytosol)
   Genes: ALHEKM_01710

6. Acyl CoA dehydrogenase  cis hexadec 9 enoyl CoA
   FAD + Hexadecenoyl-CoA (n-C16:1CoA) ⇌ FADH2 + (E)-hexadec-2-enoyl-CoA  (cytosol)

7. 3 hydroxyacyl CoA dehydratase  3 hydroxy  7Z  tetradecenyl CoA
   S 3 hydroxy 7Z tetradecenyl CoA ⇌ H2O + Trans cis tetradeca 2 7 dienoyl CoA  (cytosol)
   Genes: ALHEKM_01710

8. Acyl CoA dehydrogenase  cis tetradec 7 enoyl CoA
   FAD + Tetradecenoyl-CoA (n-C14:1CoA) ⇌ FADH2 + Trans cis tetradeca 2 7 dienoyl CoA  (cytosol)

9. 3 hydroxyacyl CoA dehydratase  3 hydroxy  5Z  dodedecenyl CoA
   S 3 hydroxy 5Z dodedecenyl CoA ⇌ Trans cis dodedeca 2 5 dienoyl CoA + H2O  (cytosol)
   Genes: ALHEKM_01710

10. Acyl CoA dehydrogenase  cis dodedec 5 enoyl CoA  C121d5
   Cis dodedec 5 enoyl CoA + FAD + H+ ⇌ Trans cis dodedeca 2 5 dienoyl CoA + FADH2  (cytosol)

11. 3 hydroxyacyl CoA dehydratase  3 hydroxy  7Z  hexadecenyl CoA
   S 3 hydroxy 7Z hexadecenyl CoA ⇌ H2O + Trans cis hexadeca 2 7 dienoyl CoA  (cytosol)
   Genes: ALHEKM_01710

12. Acyl CoA dehydrogenase  cis hexadec 7 enoyl CoA
   FAD + Cis hexadec 7 enoyl CoA ⇌ FADH2 + Trans cis hexadeca 2 7 dienoyl CoA  (cytosol)

13. 3 hydroxyacyl CoA dehydratase  3 hydroxy  5Z  tetradecenyl CoA
   3-hydroxy-(5Z)-dodecenoyl-CoA ⇌ H2O + Trans cis tetradeca 2 5 dienoyl CoA  (cytosol)
   Genes: ALHEKM_01710

14. Acyl CoA dehydrogenase  cis tetradec 5 enoyl CoA
   FAD + Cis tetradec 5 enoyl CoATetradecenoyl CoA n C141d5CoA ⇌ FADH2 + Trans cis tetradeca 2 5 dienoyl CoA  (cytosol)

15. 3 hydroxyacyl CoA dehydratase  3 hydroxy  6Z  octadecenyl CoA
   S 3 hydroxy 6Z octadecenyl CoA ⇌ H2O + Trans cis octadeca 2 6 dienoyl CoA  (cytosol)
   Genes: ALHEKM_01710

16. Acyl CoA dehydrogenase  petroselenyl CoA
   FAD + Petroselenic coenzyme A + 2 H+ ⇌ FADH2 + Trans cis octadeca 2 6 dienoyl CoA  (cytosol)

17. 3 hydroxyacyl CoA dehydratase  3 hydroxy  4Z  hexadecenyl CoA
   S 3 hydroxy 4Z hexadecenyl CoA ⇌ H2O + Trans cis hexadeca 2 4 dienoyl CoA  (cytosol)
   Genes: ALHEKM_01710

18. Acyl CoA dehydrogenase  cis hexadec 4 enoyl CoA
   FAD + Cis hexadec 4 enoyl CoA + H+ ⇌ FADH2 + Trans cis hexadeca 2 4 dienoyl CoA  (cytosol)

19. 3 hydroxyacyl CoA dehydratase  3 hydroxy  9Z 12Z  octadec dienyl CoA
   S 3 hydroxy 9Z 12Z octadecedienyl CoA ⇌ H2O + Trans cis cis octadeca 2 9 12 trienoyl CoA  (cytosol)
   Genes: ALHEKM_01710

20. Acyl CoA dehydrogenase  linoleic coenzyme A
   FAD + Linoleic coenzyme A ⇌ FADH2 + Trans cis cis octadeca 2 9 12 trienoyl CoA + 2 H+  (cytosol)

21. 3 hydroxyacyl CoA dehydratase  3 hydroxy  7Z 10Z  hexadec dienyl CoA
   3-hydroxy-(7Z,10Z)-hexadecadienoyl-CoA ⇌ H2O + Trans cis cis hexadeca 2 7 10 trienoyl CoA  (cytosol)
   Genes: ALHEKM_01710

22. Acyl CoA dehydrogenase  cis cis hexadec 7 10 dienoyl CoA
   FAD + Cis cis hexadec 7 10 dienoyl CoA ⇌ FADH2 + Trans cis cis hexadeca 2 7 10 trienoyl CoA  (cytosol)

23. 3 hydroxyacyl CoA dehydratase  3 hydroxy  5Z 8Z  tetradec dienyl CoA
   S 3 hydroxy 5Z 8Z tetradecedienyl CoA ⇌ H2O + Trans cis cis tetradec 2 5 8 trienoyl CoA  (cytosol)
   Genes: ALHEKM_01710

24. Acyl CoA dehydrogenase  cis cis tetradec 5 8 dienoyl CoA
   FAD + Cis cis tetradec 5 8 dienoyl CoA ⇌ FADH2 + Trans cis cis tetradec 2 5 8 trienoyl CoA  (cytosol)

25. 3 hydroxyacyl CoA dehydratase  3 hydroxy  6Z  dodedecenyl CoA
   S 3 hydroxy 6Z dodedecenyl CoA ⇌ Trans cis dodedec 2 6 dienoyl CoA + H2O  (cytosol)
   Genes: ALHEKM_01710

26. 3 hydroxyacyl CoA dehydratase  3 hydroxy  4Z  decenyl CoA
   3 Hydroxy 4Z decenoyl CoA ⇌ 2 trans 4 cis decadienoyl CoA + H2O  (cytosol)
   Genes: ALHEKM_01710

27. 2 4 dienoyl CoA reductase
   2 trans 4 cis decadienoyl CoA + H+ + NADPH → Trans-Dec-2-enoyl-CoA + NADP+  (cytosol)

28. Acyl CoA dehydrogenase  4 cis decenoyl CoA
   4 cis decenoyl CoA + FAD + 2 H+ ⇌ 2 trans 4 cis decadienoyl CoA + FADH2  (cytosol)

29. Fatty acid  CoA ligase  tetradecenoate, EC 6.2.1.3
   ATP + CoA + Tetradecenoate (n-C14:1) → AMP + Diphosphate + Tetradecenoyl-CoA (n-C14:1CoA)  (cytosol)
   Genes: ALHEKM_01595 or ALHEKM_06047

30. Fatty acid CoA ligase  octadecenoate transport via vectoral Co A coupling
   ATP [cytosol] + CoA [cytosol] + H+ [periplasm] + Vaccenic acid [periplasm] → AMP [cytosol] + H+ [cytosol] + Diphosphate [cytosol] + Vaccenyl coenzyme A [cytosol]
   Genes: ALHEKM_01595 or ALHEKM_06047

31. Palmitoyl Coenzyme A Hydrolase
   H2O + Vaccenyl coenzyme A → CoA + H+ + Vaccenic acid  (cytosol)
   Genes: ALHEKM_06077

32. Fatty acid CoA ligase  petroselenic acid transport via vectoral Co A coupling
   ATP [cytosol] + CoA [cytosol] + H+ [periplasm] + Petroselaidic acid [periplasm] → AMP [cytosol] + H+ [cytosol] + Diphosphate [cytosol] + Petroselenic coenzyme A [cytosol]
   Genes: ALHEKM_01595 or ALHEKM_06047

33. Fatty acid CoA ligase  linoleic acid transport via vectoral Co A coupling
   ATP [cytosol] + CoA [cytosol] + H+ [periplasm] + Linoleic acid (all cis C18:2) n-6 [periplasm] → AMP [cytosol] + H+ [cytosol] + Linoleic coenzyme A [cytosol] + Diphosphate [cytosol]
   Genes: ALHEKM_01595 or ALHEKM_06047

34. Linoleoyl-CoA hydrolase (18:2(9Z,12Z)), EC 3.1.2.2
   H2O + Linoleic coenzyme A → CoA + H+ + Linoleic acid (all cis C18:2) n-6  (cytosol)
   Genes: ALHEKM_06077

35. Fatty acid  CoA ligase  hexanoate
   ATP + CoA + Hexanoate (n-C6:0) → AMP + Hexanoyl-CoA (n-C6:0CoA) + Diphosphate  (cytosol)
   Genes: ALHEKM_01595 or ALHEKM_06047

36. Fatty acid  CoA ligase  heptanoate transport via vectoral Co A coupling
   ATP [cytosol] + CoA [cytosol] + H+ [periplasm] + Heptanoate [periplasm] → AMP [cytosol] + H+ [cytosol] + Heptanoyl-COA [cytosol] + Diphosphate [cytosol]
   Genes: ALHEKM_01595 or ALHEKM_06047

37. Acyl CoA dehydrogenase  heptanoyl CoA
   FAD + Heptanoyl-COA + 2 H+ ⇌ FADH2 + Hep 2 enoyl CoA  (cytosol)

38. 3 hydroxyacyl CoA dehydratase  3 hydroxyheptanoyl CoA
   H2O + Hep 2 enoyl CoA ⇌ 3 Hydroxyheptanoyl CoA  (cytosol)
   Genes: ALHEKM_01710

39. 3 hydroxyacyl CoA dehydrogenase   3 oxoheptaryl CoA
   3 Hydroxyheptanoyl CoA + NAD+ → 3 oxoheptanoyl CoA + H+ + NADH  (cytosol)
   Genes: ALHEKM_04375

40. Acetyl CoA C acyltransferase  3 oxoheptaryl CoA
   3 oxoheptanoyl CoA + CoA → Acetyl-CoA + Pentanoyl-CoA  (cytosol)
   Genes: ALHEKM_01630

41. Fatty acid synthase  n C80   lumped reaction, EC 2.3.1.85
   Acetyl-CoA + 8 H+ + 3 Malonyl CoA + 6 NADPH → 3 CO2 + 4 CoA + 2 H2O + 6 NADP+ + Octanoate (n-C8:0)  (cytosol)
   Genes: ALHEKM_01045 and ALHEKM_01463

42. Fatty acid synthase  n C100, EC 2.3.1.85
   3 H+ + Malonyl CoA + 2 NADPH + Octanoate (n-C8:0) → CO2 + CoA + Decanoate (n-C10:0) + H2O + 2 NADP+  (cytosol)
   Genes: ALHEKM_01045 and ALHEKM_01463

43. Fatty acid synthase  n C120, EC 2.3.1.85
   Decanoate (n-C10:0) + 3 H+ + Malonyl CoA + 2 NADPH → CO2 + CoA + Dodecanoate (n-C12:0) + H2O + 2 NADP+  (cytosol)
   Genes: ALHEKM_01045 and ALHEKM_01463

44. Fatty acid synthase  n C140, EC 2.3.1.85
   Dodecanoate (n-C12:0) + 3 H+ + Malonyl CoA + 2 NADPH → CO2 + CoA + H2O + 2 NADP+ + Tetradecanoate (n-C14:0)  (cytosol)
   Genes: ALHEKM_01051 or (ALHEKM_01045 and ALHEKM_01463)

45. Fatty acid oxidation (tetradecanoate)
   ATP + 7 CoA + 6 FAD + 6 H2O + 6 NAD+ + Tetradecanoate (n-C14:0) → 7 Acetyl-CoA + AMP + 6 FADH2 + 6 H+ + 6 NADH + Diphosphate  (cytosol)
   Genes: ALHEKM_01047 and ALHEKM_01836

46. Fatty acid synthase  n C160, EC 2.3.1.85
   3 H+ + Malonyl CoA + 2 NADPH + Tetradecanoate (n-C14:0) → CO2 + CoA + H2O + Hexadecanoate (n-C16:0) + 2 NADP+  (cytosol)
   Genes: ALHEKM_01045 and ALHEKM_01463

47. Fatty acid oxidation (n-C16:0)
   ATP + 8 CoA + 7 FAD + 7 H2O + Hexadecanoate (n-C16:0) + 7 NAD+ → 8 Acetyl-CoA + AMP + 7 FADH2 + 7 H+ + 7 NADH + Diphosphate  (cytosol)
   Genes: ALHEKM_01047 and ALHEKM_01836

48. Fatty acid synthase  n C180, EC 2.3.1.85
   3 H+ + Hexadecanoate (n-C16:0) + Malonyl CoA + 2 NADPH → CO2 + CoA + H2O + 2 NADP+ + Octadecanoate (n-C18:0)  (cytosol)
   Genes: ALHEKM_01045 and ALHEKM_01463

49. Fatty acid oxidation (octadecanoate)
   ATP + 9 CoA + 8 FAD + 8 H2O + 8 NAD+ + Octadecanoate (n-C18:0) → 9 Acetyl-CoA + AMP + 8 FADH2 + 8 H+ + 8 NADH + Diphosphate  (cytosol)
   Genes: ALHEKM_01047 and ALHEKM_01836

50. Fatty acid synthase  n C181
   4 H+ + Hexadecanoate (n-C16:0) + Malonyl CoA + 3 NADPH + O2 → CO2 + CoA + 3 H2O + 3 NADP+ + Octadecenoate (n-C18:1)  (cytosol)
   Genes: ALHEKM_01045 and ALHEKM_01463

51. FAO10
   ATP + 9 CoA + 7 FAD + 8 H2O + 8 NAD+ + Octadecenoate (n-C18:1) → 9 Acetyl-CoA + AMP + 7 FADH2 + 8 H+ + 8 NADH + Diphosphate  (cytosol)
   Genes: ALHEKM_01047 and ALHEKM_01836

52. Fatty acid synthase  n C161
   4 H+ + Malonyl CoA + 3 NADPH + O2 + Tetradecanoate (n-C14:0) → CO2 + CoA + 3 H2O + Hexadecenoate (n-C16:1) + 3 NADP+  (cytosol)
   Genes: ALHEKM_01045 and ALHEKM_01463

53. FAO11
   ATP + 8 CoA + 6 FAD + 7 H2O + Hexadecenoate (n-C16:1) + 7 NAD+ → 8 Acetyl-CoA + AMP + 6 FADH2 + 7 H+ + 7 NADH + Diphosphate  (cytosol)
   Genes: ALHEKM_01047 and ALHEKM_01836

54. Long-Chain-Fatty-Acid Coenzyme A Ligase
   ATP + CoA + Dodecanoate (n-C12:0) → AMP + Dodecanoyl-CoA (n-C12:0CoA) + Diphosphate  (cytosol)
   Genes: ALHEKM_01595 or ALHEKM_06047

55. Fatty acid CoA thioesterase  pentanoate
   H2O + Pentanoyl-CoA → CoA + H+ + Pentanoate  (cytosol)
   Genes: ALHEKM_06077

56. Fatty acid  CoA ligase  pentanoate
   ATP + CoA + Pentanoate → AMP + Diphosphate + Pentanoyl-CoA  (cytosol)
   Genes: ALHEKM_01595 or ALHEKM_06047

57. Fatty acid CoA thioesterase  heptanoate
   H2O + Heptanoyl-COA → CoA + H+ + Heptanoate  (cytosol)
   Genes: ALHEKM_06077

58. Acyl-CoA synthetase (7:0)
   ATP + CoA + Heptanoate → AMP + Heptanoyl-COA + Diphosphate  (cytosol)
   Genes: ALHEKM_01026 or ALHEKM_01595 or ALHEKM_06047

59. Fatty acid  CoA ligase  nonanoic acid transport via vectoral Co A coupling
   ATP [cytosol] + CoA [cytosol] + H+ [periplasm] + Nonanoate [periplasm] → AMP [cytosol] + H+ [cytosol] + Nonanoyl CoA [cytosol] + Diphosphate [cytosol]
   Genes: ALHEKM_01595 or ALHEKM_06047

60. Acyl CoA dehydrogenase  nonanoyl CoA
   FAD + Nonanoyl CoA ⇌ FADH2 + Nona 2 enoyl CoA + 2 H+  (cytosol)

61. 3 hydroxyacyl CoA dehydratase  3 hydroxynonanoyl CoA
   H2O + Nona 2 enoyl CoA ⇌ 3 Hydroxynonanoyl CoA  (cytosol)
   Genes: ALHEKM_01710

62. 3 hydroxyacyl CoA dehydrogenase  3 oxononaryl CoA
   3 Hydroxynonanoyl CoA + NAD+ → 3 Oxononanoyl CoA + H+ + NADH  (cytosol)
   Genes: ALHEKM_04375

63. Acetyl CoA C acyltransferase  3 oxononaryl CoA
   3 Oxononanoyl CoA + CoA → Acetyl-CoA + Heptanoyl-COA  (cytosol)
   Genes: ALHEKM_01630

64. Fatty acid CoA thioesterase  nonanoate
   H2O + Nonanoyl CoA → CoA + H+ + Nonanoate  (cytosol)
   Genes: ALHEKM_06077

65. Fatty acid  CoA ligase  nonanoic acid
   ATP + CoA + Nonanoate → AMP + Nonanoyl CoA + Diphosphate  (cytosol)
   Genes: ALHEKM_01595 or ALHEKM_06047

66. Fatty acid  CoA ligase  Phenyl decanoate transport via vectoral Co A coupling
   ATP [cytosol] + CoA [cytosol] + H+ [periplasm] + 10 Phenyldecanoic acid [periplasm] → AMP [cytosol] + H+ [cytosol] + Phenyl Decanoyl CoA Phe C100CoA [cytosol] + Diphosphate [cytosol]
   Genes: ALHEKM_01595 or ALHEKM_06047

67. Acyl CoA dehydrogenase  Phenyldecanoyl CoA
   FAD + Phenyl Decanoyl CoA Phe C100CoA + 2 H+ ⇌ FADH2 + Phenyl deca 2 enoyl CoA  (cytosol)
   Genes: ALHEKM_05601

68. 3 hydroxyacyl CoA dehydratase  3 hydroxyphenyldecanoyl CoA
   H2O + Phenyl deca 2 enoyl CoA ⇌ 3 Hydroxyphenyldecanoyl CoA  (cytosol)
   Genes: ALHEKM_01710

69. 3 hydroxyacyl CoA dehydrogenase  3 oxophenydecanoyl CoA
   3 Hydroxyphenyldecanoyl CoA + NAD+ → 3 Oxophenyldecanoyl CoA + H+ + NADH  (cytosol)

70. Fatty acid  CoA ligase  Phenyl pentanoate transport via vectoral Co A coupling
   ATP [cytosol] + CoA [cytosol] + H+ [periplasm] + 5 phenylvaleric acid [periplasm] → AMP [cytosol] + H+ [cytosol] + Diphosphate [cytosol] + Phenyl Pentanoyl CoA Phe C50CoA [cytosol]
   Genes: ALHEKM_01595 or ALHEKM_06047

71. Acyl CoA dehydrogenase  Phenylpentanoyl CoA
   FAD + Phenyl Pentanoyl CoA Phe C50CoA + 2 H+ ⇌ FADH2 + Phenyl pent 2 enoyl CoA  (cytosol)
   Genes: ALHEKM_05601

72. 3 hydroxyacyl CoA dehydratase  3 hydroxyphenylpentanoyl CoA
   H2O + Phenyl pent 2 enoyl CoA ⇌ 3 Hydroxyphenylpentanoyl CoA  (cytosol)
   Genes: ALHEKM_01710

73. 3 hydroxyacyl CoA dehydrogenase  3 oxophenypentanoyl CoA
   3 Hydroxyphenylpentanoyl CoA + NAD+ → 3 Oxophenylpentanoyl CoA + H+ + NADH  (cytosol)

74. Acetyl CoA C acyltransferase  3 oxophenylpentaoyl CoA
   3 Oxophenylpentanoyl CoA + CoA → Acetyl-CoA + 3 Phenyl propionyl CoA Phe C30 CoA  (cytosol)

75. Acyl CoA dehydrogenase  Phenylpropionyl CoA
   FAD + 3 Phenyl propionyl CoA Phe C30 CoA + 2 H+ ⇌ Cinnamoyl CoA + FADH2  (cytosol)
   Genes: ALHEKM_05601

76. Cinnamoyl CoA Hydrolase
   Cinnamoyl CoA + H2O → Trans-Cinnamate + CoA + H+  (cytosol)

77. Fatty acid  CoA ligase  Phenyl hexanoate transport via vectoral Co A coupling
   ATP [cytosol] + CoA [cytosol] + H+ [periplasm] + 6 Phenylhexanoic acid [periplasm] → AMP [cytosol] + H+ [cytosol] + Phenyl Hexanoyl CoA Phe C160CoA [cytosol] + Diphosphate [cytosol]
   Genes: ALHEKM_01595 or ALHEKM_06047

78. Acyl CoA dehydrogenase  Phenylhexanoyl CoA
   FAD + Phenyl Hexanoyl CoA Phe C160CoA + 2 H+ ⇌ FADH2 + Phenyl hexa 2 enoyl CoA  (cytosol)
   Genes: ALHEKM_05601

79. 3 hydroxyacyl CoA dehydratase  3 hydroxyphenylhexanoyl CoA
   H2O + Phenyl hexa 2 enoyl CoA ⇌ 3 Hydroxyphenylhexanoyl CoA  (cytosol)
   Genes: ALHEKM_01710

80. 3 hydroxyacyl CoA dehydrogenase  3 oxophenyhexanoyl CoA
   3 Hydroxyphenylhexanoyl CoA + NAD+ → 3 Oxophenylhexanoyl CoA + H+ + NADH  (cytosol)

81. Acetyl CoA C acyltransferase  3 oxophenylhexanoyl CoA
   3 Oxophenylhexanoyl CoA + CoA → Acetyl-CoA + 4 Phenyl butyryl CoA Phe C4CoA  (cytosol)

82. Acyl CoA dehydrogenase  Phenylbutyryl CoA
   FAD + 4 Phenyl butyryl CoA Phe C4CoA + 2 H+ ⇌ FADH2 + 4 Phenyl but 2 enoyl CoA  (cytosol)
   Genes: ALHEKM_05601

83. 3 hydroxyacyl CoA dehydratase  3 hydroxyphenylbutyryl CoA
   H2O + 4 Phenyl but 2 enoyl CoA ⇌ 3 Hydroxyphenylbutanoyl CoA  (cytosol)
   Genes: ALHEKM_01710

84. 3 hydroxyacyl CoA dehydrogenase  3 oxophenybutyryl CoA
   3 Hydroxyphenylbutanoyl CoA + NAD+ → 3 Oxophenylbutanoyl CoA + H+ + NADH  (cytosol)

85. Acetyl CoA C acyltransferase  3 oxophenylbutyryl CoA
   3 Oxophenylbutanoyl CoA + CoA → Acetyl-CoA + Phenylacetyl-CoA  (cytosol)

86. Fatty acid  CoA ligase  Phenyl heptanoate transport via vectoral Co A coupling
   ATP [cytosol] + CoA [cytosol] + H+ [periplasm] + 7 Phenylheptanoic acid [periplasm] → AMP [cytosol] + H+ [cytosol] + Phenyl Heptanoyl CoA Phe C70CoA [cytosol] + Diphosphate [cytosol]
   Genes: ALHEKM_01595 or ALHEKM_06047

87. Acyl CoA dehydrogenase  Phenylheptanoyl CoA
   FAD + Phenyl Heptanoyl CoA Phe C70CoA + 2 H+ ⇌ FADH2 + Phenyl hepta 2 enoyl CoA  (cytosol)
   Genes: ALHEKM_05601

88. 3 hydroxyacyl CoA dehydratase  3 hydroxyphenylheptanoyl CoA
   H2O + Phenyl hepta 2 enoyl CoA ⇌ 3 Hydroxyphenylheptanoyl CoA  (cytosol)
   Genes: ALHEKM_01710

89. 3 hydroxyacyl CoA dehydrogenase  3 oxophenyheptanoyl CoA
   3 Hydroxyphenylheptanoyl CoA + NAD+ → 3 Oxophenylheptanoyl CoA + H+ + NADH  (cytosol)

90. Acetyl CoA C acyltransferase  3 oxophenylheptanoyl CoA
   3 Oxophenylheptanoyl CoA + CoA → Acetyl-CoA + Phenyl Pentanoyl CoA Phe C50CoA  (cytosol)

91. Fatty acid  CoA ligase  Phenyl octanoate transport via vectoral Co A coupling
   ATP [cytosol] + CoA [cytosol] + H+ [periplasm] + 8 Phenyloctanoic acid [periplasm] → AMP [cytosol] + H+ [cytosol] + Phenyl Octanoyl CoA Phe C80CoA [cytosol] + Diphosphate [cytosol]
   Genes: ALHEKM_01595 or ALHEKM_06047

92. Acyl CoA dehydrogenase  Phenyloctanoyl CoA
   FAD + Phenyl Octanoyl CoA Phe C80CoA + 2 H+ ⇌ FADH2 + Phenyl octa 2 enoyl CoA  (cytosol)
   Genes: ALHEKM_05601

93. 3 hydroxyacyl CoA dehydratase  3 hydroxyphenyloctanoyl CoA
   H2O + Phenyl octa 2 enoyl CoA ⇌ 3 Hydroxyphenyloctanoyl CoA  (cytosol)
   Genes: ALHEKM_01710

94. 3 hydroxyacyl CoA dehydrogenase  3 oxophenyoctanoyl CoA
   3 Hydroxyphenyloctanoyl CoA + NAD+ → 3 Oxophenyloctanoyl CoA + H+ + NADH  (cytosol)

95. Fatty acid  CoA ligase  Phenyl nonanoate transport via vectoral Co A coupling
   ATP [cytosol] + CoA [cytosol] + H+ [periplasm] + 9 Phenylnonanoic acid [periplasm] → AMP [cytosol] + H+ [cytosol] + Phenyl nonanoyl CoA Phe C90CoA [cytosol] + Diphosphate [cytosol]
   Genes: ALHEKM_01595 or ALHEKM_06047

96. Acyl CoA dehydrogenase  Phenylnonanoyl CoA
   FAD + Phenyl nonanoyl CoA Phe C90CoA + 2 H+ ⇌ FADH2 + Phenyl nona 2 enoyl CoA  (cytosol)
   Genes: ALHEKM_05601

97. 3 hydroxyacyl CoA dehydratase  3 hydroxyphenylnonanoyl CoA
   H2O + Phenyl nona 2 enoyl CoA ⇌ 3 Hydroxyphenylnonanoyl CoA  (cytosol)
   Genes: ALHEKM_01710

98. 3 hydroxyacyl CoA dehydrogenase  3 oxophenynonanoyl CoA
   3 Hydroxyphenylnonanoyl CoA + NAD+ → 3 Oxophenylnonanoyl CoA + H+ + NADH  (cytosol)

99. Fatty acid  CoA ligase  6 acetylthiohexanoate transport via vectoral Co A coupling
   6 acetylthiohexanoic acid [periplasm] + ATP [cytosol] + CoA [cytosol] + H+ [periplasm] → 6 Acetylthiohexanoyl CoA [cytosol] + AMP [cytosol] + H+ [cytosol] + Diphosphate [cytosol]
   Genes: ALHEKM_01595 or ALHEKM_06047

100. Acyl CoA dehydrogenase  6 acetylthiohexanoyl CoA
   6 Acetylthiohexanoyl CoA + FAD + 2 H+ ⇌ 6 acetylthiohex 2 enoyl CoA + FADH2  (cytosol)

101. 3 hydroxyacyl CoA dehydratase  3 hydroxy 6 acetylthiohexanoyl CoA
   6 acetylthiohex 2 enoyl CoA + H2O ⇌ 3 Hydroxy 6 acetylthiohexanoyl CoA  (cytosol)
   Genes: ALHEKM_01710

102. 3 hydroxyacyl CoA dehydrogenase  3 oxo 6acetylthiohexanoyl CoA
   3 Hydroxy 6 acetylthiohexanoyl CoA + NAD+ → 3 Oxo 6 acetylthiohexanoyl CoA + H+ + NADH  (cytosol)
   Genes: ALHEKM_04375

103. Acetyl CoA C acyltransferase  3 oxo 6 acetylthiohexanoyl CoA
   3 Oxo 6 acetylthiohexanoyl CoA + CoA → 4 Acetylthiobutanoyl CoA + Acetyl-CoA  (cytosol)
   Genes: ALHEKM_01630

104. Acyl CoA dehydrogenase  4 acetylthiobutanoyl CoA
   4 Acetylthiobutanoyl CoA + FAD + 2 H+ ⇌ 4 acetylthiobut 2 enoyl CoA + FADH2  (cytosol)

105. 3 hydroxyacyl CoA dehydratase  3 hydroxy 4 acetylthiobutanoyl CoA
   4 acetylthiobut 2 enoyl CoA + H2O ⇌ 3 Hydroxy 4 acetylthiobutanyl CoA  (cytosol)
   Genes: ALHEKM_01710

106. 3 hydroxyacyl CoA dehydrogenase  3 oxo  11Z  octadecenyl CoA
   3 hydroxy 11Z octadecenyl CoA + NAD+ → 3 oxo 11Z octadecenyl CoA + H+ + NADH  (cytosol)
   Genes: ALHEKM_04375

107. Acetyl CoA C acyltransferase  cis hexadec 9 enoyl CoA
   3 oxo 11Z octadecenyl CoA + CoA → Acetyl-CoA + Hexadecenoyl-CoA (n-C16:1CoA)  (cytosol)
   Genes: ALHEKM_01630

108. 3 hydroxyacyl CoA dehydrogenase  3 oxo  9Z  hexadecenyl CoA
   S 3 hydroxy 9Z hexadecenyl CoA + NAD+ → 3 oxo 9Z hexadecenyl CoA + H+ + NADH  (cytosol)
   Genes: ALHEKM_04375

109. Acetyl CoA C acyltransferase  cis tetradec 7 enoyl CoA
   3 oxo 9Z hexadecenyl CoA + CoA → Acetyl-CoA + Tetradecenoyl-CoA (n-C14:1CoA)  (cytosol)
   Genes: ALHEKM_01630

110. 3 hydroxyacyl CoA dehydrogenase  3 oxo  7Z  tetradecenyl CoA
   S 3 hydroxy 7Z tetradecenyl CoA + NAD+ → 3 oxo 7Z tetradecenyl CoA + H+ + NADH  (cytosol)
   Genes: ALHEKM_04375

111. Acetyl CoA C acyltransferase  cis dodedec 5 enoyl CoA  C121d5
   3 oxo 7Z tetradecenyl CoA + CoA → Acetyl-CoA + Cis dodedec 5 enoyl CoA  (cytosol)
   Genes: ALHEKM_01630

112. 3 hydroxyacyl CoA dehydrogenase  3 oxo  5Z  dodedecenyl CoA
   S 3 hydroxy 5Z dodedecenyl CoA + NAD+ → 3 oxo 5Z dodedecenyl CoA + H+ + NADH  (cytosol)
   Genes: ALHEKM_04375

113. Acetyl CoA C acyltransferase  cis dec 3 enoyl CoA  C101d3
   3 oxo 5Z dodedecenyl CoA + CoA → Acetyl-CoA + 1-decanoyl-CoA  (cytosol)
   Genes: ALHEKM_01630

114. Decenyl coa cis trans isomerization  cis dec 3 enoyl CoA
   1-decanoyl-CoA → Trans-Dec-2-enoyl-CoA + H+  (cytosol)

115. 3 hydroxyacyl CoA dehydrogenase  3 oxo  9Z  octadecenyl CoA
   S 3 hydroxy 9Z octadecenyl CoA + NAD+ → 3 oxo 9Z octadecenyl CoA + H+ + NADH  (cytosol)
   Genes: ALHEKM_04375

116. Acetyl CoA C acyltransferase  cis hexadec 7 enoyl CoA
   3 oxo 9Z octadecenyl CoA + CoA → Acetyl-CoA + Cis hexadec 7 enoyl CoA  (cytosol)
   Genes: ALHEKM_01630

117. 3 hydroxyacyl CoA dehydrogenase  3 oxo  7Z  hexadecenyl CoA
   S 3 hydroxy 7Z hexadecenyl CoA + NAD+ → 3 oxo 7Z hexadecenyl CoA + H+ + NADH  (cytosol)
   Genes: ALHEKM_04375

118. Acetyl CoA C acyltransferase  cis tetradec 5 enoyl CoA
   3 oxo 7Z hexadecenyl CoA + CoA → Acetyl-CoA + Cis tetradec 5 enoyl CoATetradecenoyl CoA n C141d5CoA  (cytosol)
   Genes: ALHEKM_01630

119. 3 hydroxyacyl CoA dehydrogenase  3 oxo  5Z  tetradecenyl CoA
   3-hydroxy-(5Z)-dodecenoyl-CoA + NAD+ → 3 oxo 5Z tetradecenyl CoA + H+ + NADH  (cytosol)
   Genes: ALHEKM_04375

120. Acetyl CoA C acyltransferase  cis dodedec 3 enoyl CoA  C121d3
   3 oxo 5Z tetradecenyl CoA + CoA → Acetyl-CoA + Cis dodedec 3 enoyl CoAdodedecenoyl CoA n C121d3CoA  (cytosol)
   Genes: ALHEKM_01630

121. Dodecenyl coa cis trans isomerization  cis dodec 3 enoyl CoA
   Cis dodedec 3 enoyl CoAdodedecenoyl CoA n C121d3CoA → Trans-Dodec-2-enoyl-CoA  (cytosol)

122. 3 hydroxyacyl CoA dehydrogenase  3 oxo  6Z  octadecenyl CoA
   S 3 hydroxy 6Z octadecenyl CoA + NAD+ → 3 oxo 6Z octadecenyl CoA + H+ + NADH  (cytosol)
   Genes: ALHEKM_04375

123. Acetyl CoA C acyltransferase  cis hexadec 4 enoyl CoA
   3 oxo 6Z octadecenyl CoA + CoA → Acetyl-CoA + Cis hexadec 4 enoyl CoA  (cytosol)
   Genes: ALHEKM_01630

124. 3 hydroxyacyl CoA dehydrogenase  3 oxo  4Z  hexadecenyl CoA
   S 3 hydroxy 4Z hexadecenyl CoA + NAD+ → 3 oxo 4Z hexadecenyl CoA + H+ + NADH  (cytosol)
   Genes: ALHEKM_04375

125. Acetyl CoA C acyltransferase  cis tetradec 2 enoyl CoA
   3 oxo 4Z hexadecenyl CoA + CoA → Acetyl-CoA + Cis tetradec 2 enoyl CoATetradecenoyl CoA n C141 2Z CoA  (cytosol)
   Genes: ALHEKM_01630

126. Cis trans enoyl CoA isomerase  cis tetradec 2 enoyl CoA
   Cis tetradec 2 enoyl CoATetradecenoyl CoA n C141 2Z CoA ⇌ Trans-Tetradec-2-enoyl-CoA  (cytosol)

127. 3 hydroxyacyl CoA dehydrogenase  3 oxo  9Z 12Z  octadec dienyl CoA
   S 3 hydroxy 9Z 12Z octadecedienyl CoA + NAD+ → 3 oxo 9Z 12Z octadec dienyl CoA + H+ + NADH  (cytosol)
   Genes: ALHEKM_04375

128. Acetyl CoA C acyltransferase  cis cis hexadec 7 10 dienoyl CoA
   3 oxo 9Z 12Z octadec dienyl CoA + CoA → Acetyl-CoA + Cis cis hexadec 7 10 dienoyl CoA  (cytosol)
   Genes: ALHEKM_01630

129. 3 hydroxyacyl CoA dehydrogenase  3 oxo  7Z 10Z  hexadec dienyl CoA
   3-hydroxy-(7Z,10Z)-hexadecadienoyl-CoA + NAD+ → 3-oxo-(7Z,10Z)-hexadecadienoyl-CoA + H+ + NADH  (cytosol)
   Genes: ALHEKM_04375

130. Acetyl CoA C acyltransferase  cis cis tetradec 5 8 dienoyl CoA
   3-oxo-(7Z,10Z)-hexadecadienoyl-CoA + CoA → Acetyl-CoA + Cis cis tetradec 5 8 dienoyl CoA  (cytosol)
   Genes: ALHEKM_01630

131. 3 hydroxyacyl CoA dehydrogenase  3 oxo  5Z 8Z  tetradec dienyl CoA
   S 3 hydroxy 5Z 8Z tetradecedienyl CoA + NAD+ → 3 oxo 5Z 8Z tetradec dienyl CoA + H+ + NADH  (cytosol)
   Genes: ALHEKM_04375

132. Acetyl CoA C acyltransferase  cis cis dodedec 3 6 dienoyl CoA
   3 oxo 5Z 8Z tetradec dienyl CoA + CoA → Acetyl-CoA + Cis cis dodedec 3 6 dienoyl CoA  (cytosol)
   Genes: ALHEKM_01630

133. Cis trans isomerization  cis trans isomerization  3Z 6Z dodec dienoyl CoA
   Cis cis dodedec 3 6 dienoyl CoA → Trans cis dodedec 2 6 dienoyl CoA  (cytosol)

134. 3 hydroxyacyl CoA dehydrogenase  3 oxo  6Z  dodedecenyl CoA
   S 3 hydroxy 6Z dodedecenyl CoA + NAD+ → 3 oxo 6Z dodedecenyl CoA + H+ + NADH  (cytosol)
   Genes: ALHEKM_04375

135. Acetyl CoA C acyltransferase  4 cis decenoyl CoA
   3 oxo 6Z dodedecenyl CoA + CoA → Acetyl-CoA + 4 cis decenoyl CoA  (cytosol)
   Genes: ALHEKM_01630

136. 3 hydroxyacyl CoA dehydrogenase  3 oxo  4Z  decenyl CoA
   3 Hydroxy 4Z decenoyl CoA + NAD+ → 3 oxo 4Z decenoyl CoA + H+ + NADH  (cytosol)
   Genes: ALHEKM_04375

137. Malonyl-CoA Decarboxylase cytoplasmic, EC 4.1.1.9
   H+ + Malonyl CoA → Acetyl-CoA + CO2  (cytosol)
   Genes: ALHEKM_03291 or (ALHEKM_05344 and ALHEKM_07216)